EMBL GEMs Eubacterium brachy ATCC 33089, a genome-scale metabolic model of Eubacterium brachy ATCC 33089: subsystems with one or two reactions
The model file names no subsystems; reactions are grouped by the subsystem or pathway that their identifiers have in BiGG, VMH, KEGG or MetaCyc, so a group may be only a fragment of its pathway.

1. 3 Hydroxyacyl ACPCoA Transacylase
   (R)-3-Hydroxydodecanoyl-[acyl-carrier protein] + CoA ⇌ Acyl carrier protein + (R)-3-Hydroxydodecanoyl-CoA  (cytosol)
2. R  Hydroxyacyl CoANADP oxidoreductase
   3-Oxododecanoyl-CoA + H+ + NADPH ⇌ NADP+ + (R)-3-Hydroxydodecanoyl-CoA  (cytosol)
Subsystem: PHAs Metabolism

1. 3-oxoadipyl-CoA thiolase, EC 2.3.1.174
   CoA + 3-Oxoadipyl-CoA → Acetyl-CoA + Succinyl-CoA  (cytosol)
Subsystem: Benzoate degradation

1. Acetyl CoA C acyltransferase  decanoyl CoA, EC 2.3.1.16
   Acetyl-CoA + Decanoyl CoA ⇌ 3-Oxododecanoyl-CoA + CoA  (cytosol)
2. Acyl CoA dehydrogenase  decanoyl CoA, EC 1.1.1, 1.3.99.3
   NAD+ + Decanoyl CoA ⇌ Trans-Dec-2-enoyl-CoA + H+ + NADH  (cytosol)
   Genes: WP_023152499.1 or WP_040467358.1
Subsystem: Lipids

1. Adenylate kinase (d form)
   DAMP + DATP ⇌ 2 DADP  (cytosol)
   Genes: WP_023153263.1
2. Adenylate kinase
   CTP + DCMP ⇌ CDP + DCDP  (cytosol)
Subsystem: Nucleotides

1. 4 amino 5 hydroxymethyl 2 methylpyrimidine synthetase
   5-amino-1-(5-phospho-D-ribosyl)imidazole + 2 H+ → 4-Amino-5-hydroxymethyl-2-methylpyrimidine + Glycolaldehyde + Phosphate  (cytosol)
   Genes: WP_023152593.1
2. Thiaminase, EC 3.5.99.2
   H2O + Thiamin → 4-Amino-5-hydroxymethyl-2-methylpyrimidine + 4-Methyl-5-(2-hydroxyethyl)-thiazole + H+  (cytosol)
Subsystem: Thiamine metabolism

1. AICART2, EC 6.3.4.23
   5-Amino-1-(5-Phospho-D-ribosyl)imidazole-4-carboxamide + ATP + Formate → ADP + 5-Formamido-1-(5-phospho-D-ribosyl)imidazole-4-carboxamide + Phosphate  (cytosol)
Subsystem: Purine metabolism

1. Phosphoribosylaminoimidazole carboxylase, EC 4.1.1.21
   5-amino-1-(5-phospho-D-ribosyl)imidazole + CO2 ⇌ 5-amino-1-(5-phospho-D-ribosyl)imidazole-4-carboxylate + H+  (cytosol)
Subsystem: IMP Biosynthesis

1. Adenosine 5'-phosphosulfate reductase;, EC 1.8.4.10
   Adenosine 5'-phosphosulfate + Reduced thioredoxin → AMP + 2 H+ + Sulfite + Oxidized thioredoxin  (cytosol)
2. Thiosulfate Reductase, EC 2.8.1.3
   2 Reduced glutathione + Thiosulfate ⇌ Oxidized glutathione + Hydrogen sulfide + Sulfite  (cytosol)
Subsystem: Sulfur metabolism

1. L-arginine transport via ABC system, EC 3.6.3.21
   ATP [cytosol] + H2O [cytosol] + L-Arginine [extracellular space] → ADP [cytosol] + L-Arginine [cytosol] + H+ [cytosol] + Phosphate [cytosol]
   Genes: WP_023153242.1 and WP_023153371.1 and WP_052544125.1
Subsystem: ATP-driven transport

1. Benzoate CoA ligase, EC 6.2.1.25
   ATP + CoA + 4 H+ + Benzoate → AMP + Diphosphate + Benzoyl-CoA  (cytosol)
2. Benzoylsuccinyl-CoA thiolase
   CoA + 4 H+ + O-Succinylbenzoyl-CoA ⇌ Succinyl-CoA + Benzoyl-CoA  (cytosol)
Subsystem: Aromatic Compound degradation

1. Betaine-aldehyde dehydrogenase, EC 1.2.1.8
   Betaine aldehyde + H2O + NAD+ → Glycine betaine + 2 H+ + NADH  (cytosol)
Subsystem: Glycine, serine and threonine metabolism

1. Choline dehydrogenase, EC 1.1.1.1
   Choline + NAD+ → Betaine aldehyde + H+ + NADH  (cytosol)
   Genes: WP_040467526.1
Subsystem: Other Amino Acid Metabolism

1. 1,2-Dihydroxy-1,2-dihydrophenylacetyl-CoA Hydratase/Isomerase/Ketothiolase complex
   CoA + 2 H2O + 1,2-Dihydroxy-1,2-dihydrophenylacetyl-CoA → (3S)-3-Hydroxyadipyl-CoA + Acetyl-CoA + H+ + H2  (cytosol)
Subsystem: Phenylacetyl-CoA pathway

1. D Lysine2 oxoglutarate aminotransferase
   2-Oxoglutarate + D-Lysine ⇌ D-Glutamate + 6-Amino-2-oxohexanoate  (cytosol)
   Genes: WP_023152306.1
2. D Lysinepyruvate aminotransferase
   Pyruvate + D-Lysine ⇌ D-Alanine + 6-Amino-2-oxohexanoate  (cytosol)
   Genes: WP_023152306.1
Subsystem: Lysine metabolism

1. D-Glyceraldehyde dehydrogenase, EC 1.2.1.3
   D-Glyceraldehyde + H2O + NAD+ → (R)-Glycerate + 2 H+ + NADH  (cytosol)
   Genes: WP_023153495.1
Subsystem: Glycerolipid metabolism

1. Glycerate kinase, EC 2.7.1.31
   ATP + (R)-Glycerate → 3-Phospho-D-glycerate + ADP + H+  (cytosol)
Subsystem: Glyoxylate Metabolism

1. Hydroxyacylglutathione hydrolase, EC 3.1.2.6
   H2O + (R)-S-Lactoylglutathione → Reduced glutathione + H+ + D-Lactate  (cytosol)
   Genes: WP_023152406.1
2. Methylglyoxal synthase, EC 4.2.3.3
   Dihydroxyacetone phosphate → Methylglyoxal + Phosphate  (cytosol)
   Genes: WP_023153421.1 (can also be spontaneous)
Subsystem: Methylglyoxal Metabolism

1. Glyoxalase I; Ni-dependent, EC 4.4.1.5
   (R)-S-Lactoylglutathione ⇌ Reduced glutathione + Methylglyoxal  (cytosol)
Subsystem: Calvin cycle/Pentose phosphate pathway

1. Glutathione peridoxase, EC 1.11.1.9
   2 Reduced glutathione + Hydrogen peroxide → Oxidized glutathione + 2 H2O  (cytosol)
   Genes: WP_023153525.1
Subsystem: Glutathione metabolism

1. Hydroxylamine reductase, EC 1.7.99.1
   2 H+ + NADH + Hydroxylamine → H2O + NAD+ + Ammonium  (cytosol)
   Genes: WP_023152387.1
2. NTRARz
   Nitrate + Reduced thioredoxin → H2O + Nitrite + Oxidized thioredoxin  (cytosol)
   Genes: WP_023152964.1
Subsystem: Nitrite metabolism

1. HCO3 equilibration reaction, EC 4.2.1.1
   CO2 + H2O ⇌ H+ + Bicarbonate  (cytosol)
   Genes: none (spontaneous)
Subsystem: Butanoate metabolism

1. Isocitrate dehydrogenase (NAD), EC 1.1.1.41
   Isocitrate + NAD+ ⇌ 2-Oxoglutarate + CO2 + NADH  (cytosol)
   Genes: WP_023152228.1
Subsystem: Citrate cycle (TCA cycle)

1. Methyl cis aconitase
   2-Methylcitrate ⇌ Methylisocitrate  (cytosol)
Subsystem: Carbohydrates and related molecules

1. MYCTR
   NADP+ + 2 Mycothiol (reduced) ⇌ H+ + NADPH + Mycothiol (oxidized - dimer)  (cytosol)
   Genes: WP_040467077.1
2. MYCTR2
   Oxidized glutathione + 2 Mycothiol (reduced) ⇌ 2 Reduced glutathione + Mycothiol (oxidized - dimer)  (cytosol)
   Genes: WP_040467077.1
Subsystem: Redox Metabolism

1. NAPRTase, EC 2.4.2.11
   H+ + Nicotinate + 5-Phospho-alpha-D-ribose 1-diphosphate → Nicotinate D-ribonucleotide + Diphosphate  (cytosol)
   Genes: WP_023152252.1
Subsystem: Nicotinate and nicotinamide metabolism

1. N-Formyl-L-glutamate amidohydrolase, EC 3.5.1.68
   H2O + N-Formyl-L-glutamate → Formate + L-Glutamate + 2 H+  (cytosol)
2. Phosphoribosylpyrophosphate synthetase, EC 2.7.6.1
   ATP + Alpha-D-Ribose 5-phosphate ⇌ AMP + H+ + 5-Phospho-alpha-D-ribose 1-diphosphate  (cytosol)
   Genes: WP_023152656.1
Subsystem: Histidine metabolism

1. Nucleoside-triphosphatase (ATP), EC 3.6.4.9
   ATP + H2O → ADP + H+ + Phosphate  (cytosol)
   Genes: WP_023152557.1 or WP_023152932.1 or WP_084525924.1
2. ATP maintenance requirement, EC 3.6.1.15, 3.6.1.3, 3.6.1.5
   ATP + H2O → ADP + H+ + Phosphate  (cytosol)
   Genes: none (spontaneous)
Subsystem: Biomass and maintenance functions

1. Nitrite Reductase (Ubiquinole-8, periplasm)
   3 Ubiquinol-8 [cytosol] + 2 H+ [periplasm] + Nitrite [periplasm] → 3 Ubiquinone-8 [cytosol] + 2 H2O [periplasm] + Ammonium [periplasm]
Subsystem: Nitrogen metabolism

1. Nitrite Reductase (hydroxylamine forming)
   5 H+ + Nitrite + 2 Ferredoxin (reduced form 4:2) → H2O + 2 Ferredoxin (oxidized form 4:2) + Hydroxylamine  (cytosol)
Subsystem: Nitrate Reduction Pathway

1. 3-oxoacid CoA-transferase (Succinyl-CoA: acetoacetate), EC 2.8.3.5
   Acetoacetate + Succinyl-CoA → Acetoacetyl-CoA + Succinate  (cytosol)
   Genes: WP_023153247.1
2. Pyruvate,phosphate dikinase., EC 2.7.9.1
   ATP + Phosphate + Pyruvate → AMP + H+ + Phosphoenolpyruvate + Diphosphate  (cytosol)
   Genes: WP_023152613.1
Subsystem: Central Metabolism

1. Pyruvate carboxylase, EC 6.4.1.1
   ATP + Bicarbonate + Pyruvate → ADP + H+ + Oxaloacetate + Phosphate  (cytosol)
   Genes: WP_023152434.1 or WP_084526009.1
Subsystem: TCA cycle

1. Phenylacetyl-CoA oxygenase/reductase
   H2 + O2 + Phenylacetyl-CoA → 1,2-Dihydroxy-1,2-dihydrophenylacetyl-CoA  (cytosol)
Subsystem: Phenylalanine metabolism

1. Pyridoxal-5-phosphate synthase
   Glyceraldehyde 3-phosphate + L-Glutamine + Alpha-D-Ribose 5-phosphate → L-Glutamate + H+ + 3 H2O + Phosphate + Pyridoxal 5'-phosphate  (cytosol)
2. Phosphoserine:homoserine phosphotransferase
   L-Homoserine + O-Phospho-L-serine → O-Phospho-L-homoserine + L-Serine  (cytosol)
Subsystem: Amino Acid Metabolism

1. Pyridoxine oxidase, EC 1.4.3.5
   O2 + Pyridoxine → Hydrogen peroxide + Pyridoxal  (cytosol)
Subsystem: Vitamin B6 metabolism

1. Ribitol transport in via proton symporter
   H+ [extracellular space] + Ribitol [extracellular space] → H+ [cytosol] + Ribitol [cytosol]
2. Ribitol dehydrogenase, EC 1.1.1.56
   NAD+ + Ribitol ⇌ H+ + NADH + D-Ribulose  (cytosol)
Subsystem: Pentose and glucuronate interconversions

1. Serine-pyruvate aminotransferase, EC 2.6.1.51
   Pyruvate + L-Serine ⇌ L-Alanine + Hydroxypyruvate  (cytosol)
Subsystem: Alanine, aspartate and glutamate metabolism

1. Sulfite reductase  NADPH2, EC 1.8.1.2
   4 H+ + 3 NADPH + Sulfite → 3 H2O + Hydrogen sulfide + 3 NADP+  (cytosol)
Subsystem: Phosphate and sulfur

1. Hydrogen peroxide reductase (thioredoxin), EC 1.11.1.16
   Hydrogen peroxide + Reduced thioredoxin → 2 H2O + Oxidized thioredoxin  (cytosol)
   Genes: WP_023152922.1 and WP_023152964.1
Subsystem: Cofactor and Prosthetic Group Metabolism

1. L-allo-Threonine Aldolase, EC 4.1.2.5
   L-Allo-threonine → Acetaldehyde + Glycine  (cytosol)
   Genes: WP_040467652.1
2. Threonine aldolase, EC 4.1.2.5
   L-Threonine → Acetaldehyde + Glycine  (cytosol)
   Genes: WP_040467652.1
Subsystem: Glycine, serine, alanine, and threonine metabolism

1. Tryptophan transaminase, EC 2.6.1.27
   2-Oxoglutarate + L-Tryptophan ⇌ L-Glutamate + Indolepyruvate  (cytosol)
   Genes: WP_023152306.1 or WP_023153601.1
Subsystem: Tryptophan metabolism